Pathway: Nitrogen cycle - Spirosoma endbachense
KEGG pathway senf01310
Organism: Spirosoma endbachense (Prokaryotes > Bacteria > Bacteroidota > Spirosoma)
The steps and any description are KEGG's general ones. This genome's genes are matched to them by orthology.
Class: Pathway map

## Assimilatory nitrate reduction, nitrate => ammonia (module M00531, partly present)
1. Nitrate => Nitrite. Nitrite + H2O + 2 Oxidized ferredoxin <=> Nitrate + 2 Reduced ferredoxin (R00791, EC 1.7.7.2). Catalysed by ferredoxin-nitrate reductase: GJR95_00340.
2. Nitrite => Ammonia. Ammonia + 3 NAD+ + 2 H2O <=> Nitrite + 3 NADH + 3 H+ (R00787, EC 1.7.1.15). Catalysed by nitrite reductase (NADH) large subunit: nirB (GJR95_00320); nitrite reductase (NADH) small subunit: nirD (GJR95_00315).
